D-Glutamine and D-glutamate metabolism in Prevotella veroralis
Subsystem of 28137.14 (emmamglass/PATHGENN), a genome-scale metabolic model of Prevotella veroralis. It holds 3 reactions and 3 genes.
The model file names no subsystems; reactions are grouped by the subsystem or pathway that their identifiers have in BiGG, VMH, KEGG or MetaCyc, so a group may be only a fragment of its pathway.
The model names genes by KEGG entries, such as pfus:ADJ77_06600. These are probably homologs, not this organism's own genes.

- L-Glutamate <-> D-Glutamate in the cytosol. Glutamate Racemase (EC 5.1.1.3), encoded by pfus:ADJ77_06600.
- UDP-N-acetylmuramoyl-L-alanine + ATP + D-Glutamate -> UDP-N-acetylmuramoyl-L-alanyl-D-glutamate + ADP + Phosphate + H+ in the cytosol. UDP-N-acetylmuramoyl-L-alanine:D-glutamate ligase(ADP-forming) (EC 6.3.2.9), encoded by pfus:ADJ77_05330.
- UDP-MurNAc + ATP + L-Alanine -> UDP-N-acetylmuramoyl-L-alanine + ADP + Phosphate + H+ in the cytosol. UDP-N-acetylmuramate:L-alanine ligase (ADP-forming) (EC 6.3.2.8), encoded by pdn:HMPREF9137_0785.